SRR22360817_bin.7 (ParkinsonLab/Chicken_microbiome): erythritol biosynthesis I
Organism: an organism or community that the file does not name
4 reactions and 2 genes.

reaction | equation | compartment | EC | gene rule | PMID
rxn00536_c0: Ethanol:NADP+ oxidoreductase | NADP + Ethanol <-> H+ + NADPH + Acetaldehyde | cytosol | 1.1.1.2 | k141_199222_1696_560 | -
rxn00765_c0: Glycerol:NADP+ oxidoreductase | NADP + Glycerol <-> H+ + NADPH + D-Glyceraldehyde | cytosol | 1.1.1.21, 1.1.1.139 | k141_10558_1129_149 or k141_199222_1696_560 | -
rxn01939_c0: indole-3-ethanol:NADP+ oxidoreductase | NADP + Tryptophol <-> H+ + NADPH + Indoleacetaldehyde | cytosol | 1.1.1.2 | k141_199222_1696_560 | -
rxn03546_c0: 6-Hydroxyhexanoate:NADP+ oxidoreductase | NADP + 6-Hydroxyhexanoate <-> H+ + NADPH + 6-Oxohexanoate | cytosol | 1.1.1.2 | k141_199222_1696_560 | -

Genes: k141_199222_1696_560, k141_10558_1129_149